One subsystem of AGORA2 Enterococcus faecalis B3126, a genome-scale metabolic model of Enterococcus faecalis B3126, version 2.01: 5 reactions and 5 genes.

reaction | equation | compartment | EC | gene rule | PMID
Hydroxymethylglutaryl CoA synthase | CoA + H+ + Hydroxymethylglutaryl-CoA ⇌ Acetoacetyl-CoA + Acetyl-CoA + H2O | cytosol | 2.3.3.10 | SAU_RS11080 | -
Mevalonate Kinase (ATP) Cytosol | ATP + (R)-mevalonate → (R)-5-phosphonatomevalonate(3-) + ADP + H+ | cytosol | - | SAU_RS08775 | -
Phosphomevalonate Kinase, Cytosol | (R)-5-phosphonatomevalonate(3-) + ATP → (R)-5-Diphosphomevalonate + ADP | cytosol | - | SAU_RS08765 | -
Diphosphomevalonate Decarboxylase, Cytosol | (R)-5-Diphosphomevalonate + ATP → ADP + CO2 + Isopentenyl diphosphate + phosphate | cytosol | - | SAU_RS08770 | -
Isopentenyl-Diphosphate D-Isomerase | Isopentenyl diphosphate ⇌ Dimethylallyl diphosphate | cytosol | 5.3.3.2 | SAU_RS08760 | -

Subsystem: Squalene and cholesterol synthesis